Alanine and aspartate metabolism in Staphylococcus aureus subsp aureus ECT R 2
Subsystem of AGORA2 Staphylococcus aureus subsp aureus ECT R 2, a genome-scale metabolic model of Staphylococcus aureus subsp aureus ECT R 2, version 2.01. It holds 8 reactions and 9 genes.

1. L-alanine dehydrogenase, EC 1.4.1.1
   L-alanine + H2O + NAD+ → H+ + NADH + Ammonium + Pyruvate  (cytosol)
   Genes: 889933.4.1271.peg or 889933.4.1528.peg

2. Alanine Racemase, EC 5.1.1.1
   L-alanine ⇌ D-alanine  (cytosol)
   Genes: 889933.4.1860.peg
   Rhea 20252; KEGG R00401; MetaNetX MNXR95693

3. D-alanine--D-alanine ligase (EC 6.3.2.4)
   2 D-alanine + ATP → ADP + D-Alanyl-D-alanine + H+ + phosphate  (cytosol)
   MetaNetX MNXR614

4. Argininosuccinate Lyase, EC 4.3.2.1
   N(omega)-(L-Arginino)succinate ⇌ L-arginine + Fumarate  (cytosol)
   Genes: 889933.4.1721_25.peg or 889933.4.796_26.peg
   Rhea 24023; KEGG R01086; MetaNetX MNXR95948

5. Argininosuccinate Synthase, EC 6.3.4.5
   L-aspartate + ATP + L-citrulline → AMP + N(omega)-(L-Arginino)succinate + H+ + Diphosphate  (cytosol)
   Genes: 889933.4.797_23.peg
   Rhea 10935; KEGG R01954; MetaNetX MNXR95949

6. Asparagine Synthase (Glutamine-Hydrolysing), EC 6.3.5.4
   L-aspartate + ATP + L-glutamine + H2O → AMP + L-asparagine + L-glutamate + H+ + Diphosphate  (cytosol)
   Rhea 12231; KEGG R00578; MetaNetX MNXR96059

7. L-Asparagine Amidohydrolase / Cyanoamino Acid Metabolism / Nitrogen Metabolism Ec:3.5.1.1 Ec:3.5.1.38
   L-asparagine + H2O → L-aspartate + Ammonium  (cytosol)
   Genes: 889933.4.1309_15.peg
   MetaNetX MNXR81754

8. Aspartate Transaminase, EC 2.6.1.1
   2-Oxoglutarate + L-aspartate ⇌ L-glutamate + Oxaloacetate  (cytosol)
   Genes: 889933.4.1749.peg or 889933.4.63.peg
   Rhea 21827; KEGG R00355; MetaNetX MNXR96079

Genes: 889933.4.1271.peg, 889933.4.1528.peg, 889933.4.1860.peg, 889933.4.1721_25.peg, 889933.4.796_26.peg, 889933.4.797_23.peg, 889933.4.1749.peg, 889933.4.63.peg, 889933.4.1309_15.peg